Tryptophan metabolism in Saccharomyces cerevisiae S288C
Subsystem of The Consensus Genome-Scale Metabolic Model of Yeast (hongzhonglu/digital_cell_course), a genome-scale metabolic model of Saccharomyces cerevisiae S288C. It holds 18 reactions and 14 genes.

reaction | equation | compartment | EC | gene rule | PMID
aldehyde dehydrogenase (indole-3-acetaldehyde, NAD) | H2O + indol-3-ylacetaldehyde + NAD => 2 H+ + indole-3-acetate + NADH | mitochondrion | 1.2.1.5 | ALD4 | -
aldehyde dehydrogenase (indole-3-acetaldehyde, NADP) | H2O + indol-3-ylacetaldehyde + NADP(+) => 2 H+ + indole-3-acetate + NADPH | mitochondrion | 1.2.1.5 | ALD5 or ALD4 | 9675847
indole-3-pyruvate decarboxylase | H+ + indole-3-pyruvate => CO2 + indol-3-ylacetaldehyde | cytoplasm | 4.1.1.-, 4.1.1.1, 4.1.1.43, 4.1.1.74 | PDC6 or PDC1 or PDC5 | 12902239
aldehyde dehydrogenase (indole-3-acetaldehyde, NADP) | H2O + indol-3-ylacetaldehyde + NADP(+) => 2 H+ + indole-3-acetate + NADPH | cytoplasm | 1.2.1.4 | ALD6 | -
Indole-3-acetaldehyde:NAD+ oxidoreductase | H2O + indol-3-ylacetaldehyde + NAD => 2 H+ + indole-3-acetate + NADH | cytoplasm | 1.2.1.3 | HFD1 | -
L-tryptophan:oxygen 2,3-oxidoreductase (decyclizing) | L-tryptophan + oxygen => N-formyl-L-kynurenine | cytoplasm | 1.13.11.52 | BNA2 | 12062417
N-formyl-L-kynurenine amidohydrolase | H2O + N-formyl-L-kynurenine => formate + H+ + L-kynurenine | cytoplasm | 3.5.1.9 | BNA7 | 18205391
kynureninase | H2O + L-kynurenine => anthranilate + H+ + L-alanine | cytoplasm | 3.7.1.3 | BNA5 | 12062417
kynurenine aminotransferase | L-kynurenine + pyruvate <=> H2O + L-alanine + kynurenic acid | cytoplasm | 2.6.1.7 | BNA3 | 18205391
spontaneous kynurenic acid to quinaldic acid | 2 H+ + NADPH + kynurenic acid => H2O + NADP(+) + quinaldic acid | cytoplasm | - | - | 18205391
kynurenine 3-monooxygenase | H+ + L-kynurenine + NADPH + oxygen => 3-hydroxy-L-kynurenine + H2O + NADP(+) | cytoplasm | 1.14.13.9 | BNA4 | 12062417
3-hydroxy-L-kynurenine hydrolase | 3-hydroxy-L-kynurenine + H2O => 3-hydroxyanthranilate + H+ + L-alanine | cytoplasm | 3.7.1.3 | BNA5 | -
3-hydroxyanthranilate 3,4-dioxygenase | 3-hydroxyanthranilate + oxygen => 2-amino-3-carboxymuconate-6-semialdehyde | cytoplasm | 1.13.11.6 | BNA1 | 9539135
spontaneous 2-amino-3-carboxymuconate-6-semialdehyde to quinolinate | 2-amino-3-carboxymuconate-6-semialdehyde => H+ + H2O + quinolinate | cytoplasm | - | - | 18205391
3-hydroxykynurenine aminotransferase (2-oxoglutarate) | 2-oxoglutarate + 3-hydroxy-L-kynurenine => H2O + L-glutamate + xanthurenate | cytoplasm | 2.6.1.7 | BNA3 | -
kynurenine aminotransferase (2-oxoglutarate) | 2-oxoglutarate + L-kynurenine => L-glutamate + 4-(2-aminophenyl)-2,4-dioxobutanoate | cytoplasm | 2.6.1.7 | BNA3 | -
Indole-3-acetamide amidohydrolase | H2O + (Indol-3-yl)acetamide => ammonium + indole-3-acetate | cytoplasm | 3.5.1.4 | AMD2 | -
5-Hydroxyindoleacetaldehyde:NAD+ oxidoreductase | H2O + NAD + 5-Hydroxyindoleacetaldehyde <=> 2 H+ + NADH + 5-Hydroxyindoleacetate | cytoplasm | 1.2.1.3 | HFD1 | -

Genes: BNA5, BNA1, ALD4, ALD6, ALD5, PDC6, PDC1, PDC5, BNA4, BNA2, BNA7, BNA3, AMD2, HFD1